853.0 (lanl/friendlyNets): Pyrimidine metabolism
Organism: Faecalibacterium prausnitzii
56 reactions and 34 genes.
The model file names no subsystems; reactions are grouped by the subsystem or pathway that their identifiers have in BiGG, VMH, KEGG or MetaCyc, so a group may be only a fragment of its pathway.

1. ATP:CMP phosphotransferase (rxn00364_c0), EC 2.7.4.14, 2.7.4.25
   ATP + CMP + H+ ⇌ ADP + CDP  (cytosol)
   Genes: UYJ02419.1 or UYJ00612.1

2. 2'-Deoxycytidine diphosphate:oxidized-thioredoxin 2'-oxidoreductase (rxn06076_c0), EC 1.17.4.1
   CDP + trdrd → H2O + dCDP + trdox  (cytosol)
   Genes: UYJ01089.1 or UYJ01088.1

3. ATP:dCMP phosphotransferase (rxn01219_c0), EC 2.7.4.14, 2.7.4.25
   dCMP + ATP + H+ ⇌ dCDP + ADP  (cytosol)
   Genes: UYJ02419.1 or UYJ00612.1

4. dCTP:cytidine 5'-phosphotransferase (rxn01705_c0), EC 2.7.1.48
   dCTP + Cytidine ⇌ CMP + H+ + dCDP  (cytosol)
   Genes: UYJ00734.1 or UYJ01171.1 or UYJ00973.1

5. dCTP:uridine 5'-phosphotransferase (rxn01674_c0), EC 2.7.1.48
   Uridine + dCTP ⇌ H+ + UMP + dCDP  (cytosol)
   Genes: UYJ00734.1 or UYJ01171.1 or UYJ00973.1

6. dATP:uridine 5'-phosphotransferase (rxn01129_c0), EC 2.7.1.48
   dATP + Uridine ⇌ dADP + H+ + UMP  (cytosol)
   Genes: UYJ00734.1 or UYJ01171.1 or UYJ00973.1

7. Uridine 5'-monophosphate phosphohydrolase (rxn00708_c0), EC 3.1.3.5
   H2O + UMP → Phosphate + Uridine  (cytosol)
   Genes: UYJ01597.1 or UYJ00446.1

8. dTTP:uridine 5'-phosphotransferase (rxn01516_c0), EC 2.7.1.48
   Uridine + TTP → H+ + UMP + dTDP  (cytosol)
   Genes: UYJ00734.1 or UYJ01171.1 or UYJ00973.1

9. dGTP:uridine 5'-phosphotransferase (rxn01370_c0), EC 2.7.1.48
   dGTP + Uridine ⇌ H+ + UMP + dGDP  (cytosol)
   Genes: UYJ00734.1 or UYJ01171.1 or UYJ00973.1

10. ATP:UMP phosphotransferase (rxn00119_c0), EC 2.7.4.14, 2.7.4.22, 2.7.4.4
   ATP + H+ + UMP ⇌ ADP + UDP  (cytosol)
   Genes: UYJ01642.1

11. dUTP:uridine 5'-phosphotransferase (rxn01679_c0), EC 2.7.1.48
   Uridine + dUTP ⇌ H+ + UMP + dUDP  (cytosol)
   Genes: UYJ00734.1 or UYJ01171.1 or UYJ00973.1

12. ITP:uridine 5'-phosphotransferase (rxn00715_c0), EC 2.7.1.48
   ITP + Uridine ⇌ H+ + IDP + UMP  (cytosol)
   Genes: UYJ00734.1

13. ITP:cytidine 5'-phosphotransferase (rxn00707_c0), EC 2.7.1.48
   ITP + Cytidine ⇌ IDP + CMP + H+  (cytosol)
   Genes: UYJ00734.1

14. dUTP:cytidine 5'-phosphotransferase (rxn01706_c0), EC 2.7.1.48
   dUTP + Cytidine ⇌ dUDP + CMP + H+  (cytosol)
   Genes: UYJ00734.1 or UYJ01171.1 or UYJ00973.1

15. ATP:dUMP phosphotransferase (rxn01517_c0), EC 2.7.4.4, 2.7.4.9
   ATP + H+ + dUMP ⇌ ADP + dUDP  (cytosol)
   Genes: UYJ01624.1

16. dGTP:cytidine 5'-phosphotransferase (rxn01510_c0), EC 2.7.1.48
   dGTP + Cytidine ⇌ CMP + H+ + dGDP  (cytosol)
   Genes: UYJ00734.1 or UYJ01171.1 or UYJ00973.1

17. ATP:dTMP phosphotransferase (rxn01513_c0), EC 2.7.4.12, 2.7.4.13, 2.7.4.9
   ATP + H+ + dTMP ⇌ ADP + dTDP  (cytosol)
   Genes: UYJ01624.1

18. UTP:uridine 5'-phosphotransferase (rxn00712_c0), EC 2.7.1.48
   UTP + Uridine → UDP + H+ + UMP  (cytosol)
   Genes: UYJ00734.1 or UYJ01171.1 or UYJ00973.1

19. Uridine:phosphate alpha-D-ribosyltransferase (rxn01366_c0), EC 2.4.2.2, 2.4.2.3
   Phosphate + Uridine ⇌ Uracil + Ribose 1-phosphate  (cytosol)
   Genes: UYJ01156.1

20. UMP:diphosphate phospho-alpha-D-ribosyltransferase (rxn00711_c0), EC 2.4.2.9
   Uracil + PRPP → PPi + H+ + UMP  (cytosol)
   Genes: UYJ00868.1

21. deoxyuridine:orthophosphate 2-deoxy-D-ribosyltransferase (rxn01799_c0), EC 2.4.2.1, 2.4.2.23, 2.4.2.3
   Phosphate + Deoxyuridine ⇌ Uracil + deoxyribose-1-phosphate  (cytosol)
   Genes: UYJ01150.1 or UYJ01156.1

22. thymidine:phosphate deoxy-alpha-D-ribosyltransferase (rxn01146_c0), EC 2.4.2.2, 2.4.2.4
   Thymidine + Phosphate ⇌ Thymine + deoxyribose-1-phosphate  (cytosol)
   Genes: UYJ01156.1

23. Cytidine:orthophosphate alpha-D-ribosyltransferase (rxn01648_c0), EC 2.4.2.2
   Phosphate + Cytidine ⇌ Cytosine + Ribose 1-phosphate  (cytosol)
   Genes: UYJ01156.1

24. GTP:uridine 5'-phosphotransferase (rxn00713_c0), EC 2.7.1.48
   GTP + Uridine → GDP + H+ + UMP  (cytosol)
   Genes: UYJ00734.1

25. ATP:uridine 5'-phosphotransferase (rxn00709_c0), EC 2.7.1.48
   ATP + Uridine → ADP + H+ + UMP  (cytosol)
   Genes: UYJ00734.1

26. dATP:cytidine 5'-phosphotransferase (rxn01128_c0), EC 2.7.1.48
   dATP + Cytidine ⇌ CMP + H+ + dADP  (cytosol)
   Genes: UYJ00734.1 or UYJ01171.1 or UYJ00973.1

27. NADPH:oxidized-thioredoxin oxidoreductase (rxn05289_c0), EC 1.6.4.5, 1.8.1.9
   NADPH + H+ + trdox ⇌ NADP + trdrd  (cytosol)
   Genes: UYJ00341.1 or UYJ01092.1

28. 2'-Deoxyuridine 5'-triphosphate:oxydized-thioredoxin 2'-oxidoreductase (rxn05235_c0), EC 1.17.4.2
   trdrd + CTP → trdox + H2O + dCTP  (cytosol)
   Genes: UYJ02706.1

29. 2'-Deoxyuridine 5'-triphosphate:oxydized-thioredoxin 2'-oxidoreductase (rxn05236_c0), EC 1.17.4.2
   UTP + trdrd → H2O + dUTP + trdox  (cytosol)
   Genes: UYJ02706.1

30. dUTP nucleotidohydrolase (rxn01519_c0), EC 3.6.1.19, 3.6.1.23
   H2O + dUTP → PPi + 2 H+ + dUMP  (cytosol)
   Genes: UYJ02175.1

31. 2'-Deoxyuridine 5'-monophosphate phosphohydrolase (rxn01521_c0), EC 3.1.3.5
   H2O + dUMP → Phosphate + Deoxyuridine  (cytosol)
   Genes: UYJ01597.1 or UYJ00446.1

32. ATP:deoxyuridine 5'-phosphotransferase (rxn01518_c0), EC 2.7.1.21
   Deoxyuridine + ATP → ADP + H+ + dUMP  (cytosol)
   Genes: UYJ02666.1

33. 2'-Deoxyuridine 5'-diphosphate:oxidized-thioredoxin 2'-oxidoreductase (rxn06075_c0), EC 1.17.4.1
   UDP + trdrd → H2O + dUDP + trdox  (cytosol)
   Genes: UYJ01089.1 or UYJ01088.1

34. ATP:CDP phosphotransferase (rxn00409_c0), EC 2.7.4.6
   ATP + CDP → ADP + CTP  (cytosol)

35. CTP diphosphohydrolase (diphosphate-forming) (rxn00367_c0), EC 3.6.1.-, 3.6.1.65, 3.6.1.8
   H2O + CTP → PPi + CMP + 2 H+  (cytosol)
   Genes: UYJ01173.1

36. 2'-Deoxycytidine 5'-monophosphate phosphohydrolase (rxn01218_c0), EC 3.1.3.-, 3.1.3.5
   H2O + dCMP → Deoxycytidine + Phosphate  (cytosol)
   Genes: UYJ01597.1 or UYJ00446.1

37. Deoxycytidine aminohydrolase (rxn01800_c0), EC 3.5.4.14, 3.5.4.5
   H2O + H+ + Deoxycytidine → NH3 + Deoxyuridine  (cytosol)
   Genes: UYJ02780.1

38. dCMP aminohydrolase (rxn01217_c0), EC 3.5.4.12
   H2O + H+ + dCMP → dUMP + NH3  (cytosol)
   Genes: UYJ02687.1

39. (S)-Dihydroorotate amidohydrolase (rxn01465_c0), EC 3.5.2.3
   S-Dihydroorotate + H2O ⇌ N-Carbamoyl-L-aspartate + H+  (cytosol)
   Genes: UYJ00809.1

40. Cytidine-5'-monophosphate phosphohydrolase (rxn00363_c0), EC 3.1.3.5, 3.1.3.91
   H2O + CMP → Phosphate + Cytidine  (cytosol)
   Genes: UYJ01597.1 or UYJ00446.1

41. GTP:cytidine 5'-phosphotransferase (rxn00369_c0), EC 2.7.1.-, 2.7.1.48
   GTP + Cytidine → GDP + CMP + H+  (cytosol)
   Genes: UYJ00734.1

42. dTTP:cytidine 5'-phosphotransferase (rxn01515_c0), EC 2.7.1.48
   TTP + Cytidine → CMP + H+ + dTDP  (cytosol)
   Genes: UYJ00734.1 or UYJ01171.1 or UYJ00973.1

43. ATP:cytidine 5'-phosphotransferase (rxn00365_c0), EC 2.7.1.-, 2.7.1.213, 2.7.1.48
   ATP + Cytidine → ADP + CMP + H+  (cytosol)
   Genes: UYJ00734.1

44. UTP:cytidine 5'-phosphotransferase (rxn00368_c0), EC 2.7.1.48
   UTP + Cytidine → UDP + CMP + H+  (cytosol)
   Genes: UYJ00734.1

45. Cytidine aminohydrolase (rxn01368_c0), EC 3.5.4.5
   H2O + H+ + Cytidine → NH3 + Uridine  (cytosol)
   Genes: UYJ02780.1

46. hydrogen-carbonate:L-glutamine amido-ligase (ADP-forming, carbamate-phosphorylating) (rxn00414_c0), EC 6.3.5.5
   H2O + 2 ATP + L-Glutamine + H2CO3 → 2 ADP + Phosphate + L-Glutamate + 2 H+ + Carbamoylphosphate  (cytosol)
   Genes: UYJ00815.1 and UYJ00814.1

47. Carbamoyl-phosphate:L-aspartate carbamoyltransferase (rxn01018_c0), EC 2.1.3.2
   L-Aspartate + Carbamoylphosphate → Phosphate + H+ + N-Carbamoyl-L-aspartate  (cytosol)
   Genes: UYJ00488.1 or UYJ01629.1 or UYJ00487.1 or UYJ01628.1

48. (S)-dihydroorotate:NAD+ oxidoreductase (rxn01361_c0), EC 1.3.1.14, 1.3.3.2
   NAD + S-Dihydroorotate ⇌ NADH + H+ + Orotate  (cytosol)
   Genes: UYJ00811.1 or UYJ00812.1

49. Orotidine-5'-phosphate:diphosphate phospho-alpha-D-ribosyl-transferase (rxn01362_c0), EC 2.4.2.10
   Orotate + PRPP → PPi + H+ + Orotidylic acid  (cytosol)
   Genes: UYJ00813.1

50. orotidine-5'-phosphate carboxy-lyase (UMP-forming) (rxn00710_c0), EC 4.1.1.23
   Orotidylic acid + H+ → UMP + CO2  (cytosol)
   Genes: UYJ00810.1

51. ATP:UDP phosphotransferase (rxn00117_c0), EC 2.7.4.6
   ATP + UDP → ADP + UTP  (cytosol)

52. Uridine triphosphate pyrophosphohydrolase (rxn00463_c0), EC 3.6.1.19, 3.6.1.8
   H2O + UTP → PPi + 2 H+ + UMP  (cytosol)
   Genes: UYJ01173.1

53. UTP:L-glutamine amido-ligase (ADP-forming) (rxn00412_c0), EC 6.3.4.2
   H2O + ATP + L-Glutamine + UTP → ADP + Phosphate + L-Glutamate + CTP + 2 H+  (cytosol)
   Genes: UYJ01319.1

54. UTP:ammonia ligase(ADP-forming) (rxn00410_c0), EC 6.3.4.2
   ATP + NH3 + UTP → ADP + Phosphate + CTP + 2 H+  (cytosol)
   Genes: UYJ01319.1

55. Thymidylate 5'-phosphohydrolase (rxn01145_c0), EC 3.1.3.35, 3.1.3.5
   dTMP + H2O → Phosphate + Thymidine  (cytosol)
   Genes: UYJ01597.1 or UYJ00446.1

56. ATP:thymidine 5'-phosphotransferase (rxn01143_c0), EC 2.7.1.21
   ATP + Thymidine → ADP + H+ + dTMP  (cytosol)
   Genes: UYJ02666.1